A KEGG organism pathway
Organism: Actinoplanes sp. L3-i22 (Prokaryotes > Bacteria > Actinomycetota > Actinoplanes)
Genes are placed on KEGG's reference pathway by orthology. The organism may not use every step.
Only part of this genome's gene assignments is listed here.

Genes:
secA (L3i22_009320): protein translocase subunit SecA [K03070; EC 7.4.2.8]
secA (L3i22_075970): protein translocase subunit SecA [K03070; EC 7.4.2.8]
secD (L3i22_088130): preprotein translocase subunit SecD [K03072]
secF (L3i22_088120): preprotein translocase subunit SecF [K03074]
secY (L3i22_006510): preprotein translocase subunit SecY [K03076]
ffh (L3i22_096080): signal recognition particle protein [K03106; EC 3.6.5.4]
ftsY (L3i22_096270): fused signal recognition particle receptor [K03110]
tatC (L3i22_075200): sec-independent protein translocase protein TatC [K03118]
yidC (L3i22_098460): protein translocase component YidC [K03217]
L3i22_107360: hypothetical protein [K03217]

This pathway is Bacterial secretion system - Actinoplanes sp. L3-i22.
KEGG pathway actl03070
Class: Environmental Information Processing > Membrane transport

Gram-negative bacteria secrete a wide range of proteins whose functions include biogenesis of organelles, such as pilli and flagella, nutrient acquisition, virulence, and efflux of drugs and other toxins. Six distinct secretion systems have been shown to mediate protein export through the inner and outer membranes of Gram-negative bacteria. These pathways are highly conserved throughout the Gram-negative bacterial species. In Gram-positive bacteria, secreted proteins are commonly translocated across the single membrane by the Sec pathway or the two-arginine (Tat) pathway.
